Cardiolipin Biosynthesis CL(i-13:0/i-22:0/i-16:0/i-20:0) (SMP0060372, PW061322)

Organism: Homo sapiens
Category: Disease

Description
Cardiolipin (CL) is an important component of the inner mitochondrial membrane where it constitutes about 20% of the total lipid composition. It is essential for the optimal function of numerous enzymes that are involved in mitochondrial energy metabolism. (Wikipedia) Cardiolipin biosynthesis occurs mainly in the mitochondria, but there also exists an alternative synthesis route for CDP-diacylglycerol that takes place in the endoplasmic reticulum. This second route may supplement this pathway. All membrane-localized enzymes are coloured dark green in the image. First, dihydroxyacetone phosphate (or glycerone phosphate) from glycolysis is used by the cytosolic enzyme glycerol-3-phosphate dehydrogenase [NAD(+)] to synthesize sn-glycerol 3-phosphate. Second, the mitochondrial outer membrane enzyme glycerol-3-phosphate acyltransferase esterifies an acyl-group to the sn-1 position of sn-glycerol 3-phosphate to form 1-acyl-sn-glycerol 3-phosphate (lysophosphatidic acid or LPA). Third, the enzyme 1-acyl-sn-glycerol-3-phosphate acyltransferase converts LPA into phosphatidic acid (PA or 1,2-diacyl-sn-glycerol 3-phosphate) by esterifying an acyl-group to the sn-2 position of the glycerol backbone. PA is then transferred to the inner mitochondrial membrane to continue cardiolipin synthesis. Fourth, magnesium-dependent phosphatidate cytidylyltransferase catalyzes the conversion of PA into CDP-diacylglycerol. Fifth, CDP-diacylglycerol--glycerol-3-phosphate 3-phosphatidyltransferase synthesizes phosphatidylglycerophosphate (PGP). Sixth, phosphatidylglycerophosphatase and protein-tyrosine phosphatase dephosphorylates PGP to form phosphatidylglycerol (PG). Last, cardiolipin synthase catalyzes the synthesis of cardiolipin by transferring a phosphatidyl group from a second CDP-diacylglycerol to PG. It requires a divalent metal cation cofactor. Newly synthesized cardiolipins undergo remodeling, a process carried out by the enzyme tafazzin. A mutated tafazzin gene disrupts this post-synthetic remodeling and causes Barth syndrome (BTHS), an X-linked human disease (PMID: 16973164). BTHS patients seem to lack acyl specificity and consequently, many potential cardiolipin species can exist (PMID: 16226238).

Proteins
Phosphatidate cytidylyltransferase 2 (CDS2, O95674); Cardiolipin synthase (CRLS1, Q9UJA2); CDP-diacylglycerol--glycerol-3-phosphate 3-phosphatidyltransferase, mitochondrial (PGS1, Q32NB8); Glycerol-3-phosphate acyltransferase 1, mitochondrial (GPAM, Q9HCL2); Glycerol-3-phosphate dehydrogenase [NAD(+)], cytoplasmic (GPD1, P21695); Phosphatidylglycerophosphatase and protein-tyrosine phosphatase 1 (PTPMT1, Q8WUK0); 1-acyl-sn-glycerol-3-phosphate acyltransferase epsilon (AGPAT5, Q9NUQ2)

Metabolites
CDP-DG(i-13:0/i-22:0); CDP-DG(i-16:0/i-20:0); CL(i-13:0/i-22:0/i-16:0/i-20:0); Coenzyme A; Cytidine monophosphate; Cytidine triphosphate; Dihydroxyacetone phosphate; Glycerol 3-phosphate; Hydrogen Ion; Isodocosanoyl-CoA; Isotridecanoyl-CoA; LPA(i-13:0/0:0); NAD; NADH; PA(i-13:0/i-22:0); PG(i-13:0/i-22:0); PGP(i-13:0/i-22:0); Phosphate; Pyrophosphate; Water

Steps
1. NADH + Dihydroxyacetone phosphate + Hydrogen Ion => NAD + Glycerol 3-phosphate; catalysed by Glycerol-3-phosphate dehydrogenase [NAD(+)], cytoplasmic (GPD1)
2. Isotridecanoyl-CoA + Glycerol 3-phosphate => Coenzyme A + LPA(i-13:0/0:0); catalysed by Glycerol-3-phosphate acyltransferase 1, mitochondrial (GPAM)
3. LPA(i-13:0/0:0) + Isodocosanoyl-CoA => Coenzyme A + PA(i-13:0/i-22:0); catalysed by 1-acyl-sn-glycerol-3-phosphate acyltransferase epsilon (AGPAT5)
4. Cytidine triphosphate + PA(i-13:0/i-22:0) => CDP-DG(i-13:0/i-22:0) + Pyrophosphate; catalysed by Phosphatidate cytidylyltransferase 2 (CDS2); EC 2.7.7.41
5. CDP-DG(i-13:0/i-22:0) + Glycerol 3-phosphate => Cytidine monophosphate + PGP(i-13:0/i-22:0); catalysed by CDP-diacylglycerol--glycerol-3-phosphate 3-phosphatidyltransferase, mitochondrial (PGS1); EC 2.7.8.5
6. Water + PGP(i-13:0/i-22:0) => PG(i-13:0/i-22:0) + Phosphate; catalysed by Phosphatidylglycerophosphatase and protein-tyrosine phosphatase 1 (PTPMT1)
7. PG(i-13:0/i-22:0) + CDP-DG(i-16:0/i-20:0) => Cytidine monophosphate + CL(i-13:0/i-22:0/i-16:0/i-20:0); catalysed by Cardiolipin synthase (CRLS1)

Linked pathways
Glycolysis via Dihydroxyacetone phosphate

References
PMID 16678169, PMID 21173190, PMID 22409430, PMID 18238778, PMID 16460752, PMID 24549054, PMID 7772607, PMID 14702039, PMID 17974005